# Cardiolipin Biosynthesis CL(13:0/14:0/i-15:0/a-21:0) (SMP0666450)

Organism: Rattus norvegicus
Category: Metabolite Pathway / Metabolic
Propagated by homology from SMP0225762

## Description
Cardiolipin (CL) is an important component of the inner mitochondrial membrane where it constitutes about 20% of the total lipid composition. It is essential for the optimal function of numerous enzymes that are involved in mitochondrial energy metabolism (Wikipedia). Cardiolipin biosynthesis occurs mainly in the mitochondria, but there also exists an alternative synthesis route for CDP-diacylglycerol that takes place in the endoplasmic reticulum. This second route may supplement this pathway. All membrane-localized enzymes are coloured dark green in the image. First, dihydroxyacetone phosphate (or glycerone phosphate) from glycolysis is used by the cytosolic enzyme glycerol-3-phosphate dehydrogenase [NAD(+)] to synthesize sn-glycerol 3-phosphate. Second, the mitochondrial outer membrane enzyme glycerol-3-phosphate acyltransferase esterifies an acyl-group to the sn-1 position of sn-glycerol 3-phosphate to form 1-acyl-sn-glycerol 3-phosphate (lysophosphatidic acid or LPA). Third, the enzyme 1-acyl-sn-glycerol-3-phosphate acyltransferase converts LPA into phosphatidic acid (PA or 1,2-diacyl-sn-glycerol 3-phosphate) by esterifying an acyl-group to the sn-2 position of the glycerol backbone. PA is then transferred to the inner mitochondrial membrane to continue cardiolipin synthesis. Fourth, magnesium-dependent phosphatidate cytidylyltransferase catalyzes the conversion of PA into CDP-diacylglycerol. Fifth, CDP-diacylglycerol--glycerol-3-phosphate 3-phosphatidyltransferase synthesizes phosphatidylglycerophosphate (PGP). Sixth, phosphatidylglycerophosphatase and protein-tyrosine phosphatase dephosphorylates PGP to form phosphatidylglycerol (PG). Last, cardiolipin synthase catalyzes the synthesis of cardiolipin by transferring a phosphatidyl group from a second CDP-diacylglycerol to PG. It requires a divalent metal cation cofactor.

## References
PMID 15057822, PMID 22673903, PMID 15489334, PMID 15632090